Pathway: Valine, leucine and isoleucine degradation - Alkalihalobacillus sp. AL-G
KEGG pathway alkg00280
Organism: Alkalihalobacillus sp. AL-G (Prokaryotes > Bacteria > Bacilli > Alkalihalobacillus)
Derived from the reference map by orthology, which does not show that the pathway is active here.
Only part of this genome's gene assignments is listed here.
Class: Metabolism > Amino acid metabolism

Reactions:
  L-Leucine <=> 4-Methyl-2-oxopentanoate. L-Leucine + 2-Oxoglutarate <=> 4-Methyl-2-oxopentanoate + L-Glutamate (R01090, EC 2.6.1.42). Catalysed by branched-chain amino acid aminotransferase: ilvE (MOJ78_01785).
  Enzyme N6-(dihydrolipoyl)lysine => Enzyme N6-(lipoyl)lysine. Enzyme N6-(dihydrolipoyl)lysine + NAD+ <=> Enzyme N6-(lipoyl)lysine + NADH + H+ (R07618, EC 1.8.1.4). Catalysed by dihydrolipoyl dehydrogenase: lpdA (MOJ78_04420), lpdA (MOJ78_09010), lpdA (MOJ78_13120).
  (R)-Methylmalonyl-CoA <=> Succinyl-CoA (R00833, EC 5.4.99.2). Catalysed by methylmalonyl-CoA mutase, C-terminal domain: mce (MOJ78_13025).
  L-Leucine <=> 4-Methyl-2-oxopentanoate. L-Leucine + H2O + NAD+ <=> 4-Methyl-2-oxopentanoate + Ammonia + NADH + H+ (R01088, EC 1.4.1.9). Catalysed by leucine dehydrogenase: bcd (MOJ78_13130).
  2-Methylacetoacetyl-CoA => Propanoyl-CoA + Acetyl-CoA. Propanoyl-CoA + Acetyl-CoA <=> CoA + 2-Methylacetoacetyl-CoA (R00927, EC 2.3.1.16). Catalysed by acetyl-CoA acyltransferase: MOJ78_17245.
  Acetyl-CoA <=> Acetoacetyl-CoA. 2 Acetyl-CoA <=> CoA + Acetoacetyl-CoA (R00238, EC 2.3.1.16, 2.3.1.9). Catalysed by acetyl-CoA C-acetyltransferase: MOJ78_12795, MOJ78_19750; acetyl-CoA acyltransferase: MOJ78_17245.
  (S)-Methylmalonate semialdehyde => Methylmalonate. (S)-Methylmalonate semialdehyde + NAD+ + H2O <=> Methylmalonate + NADH + H+ (R03869, EC 1.2.1.3). Catalysed by aldehyde dehydrogenase (NAD+): MOJ78_03930, MOJ78_04330.
  L-Valine <=> 3-Methyl-2-oxobutanoic acid. L-Valine + 2-Oxoglutarate <=> 3-Methyl-2-oxobutanoic acid + L-Glutamate (R01214, EC 2.6.1.42). Catalysed by branched-chain amino acid aminotransferase: ilvE.
  L-Valine <=> 3-Methyl-2-oxobutanoic acid. L-Valine + H2O + NAD+ <=> 3-Methyl-2-oxobutanoic acid + Ammonia + NADH + H+ (R01434, EC 1.4.1.9). Catalysed by leucine dehydrogenase: bcd.
  L-Isoleucine <=> (S)-3-Methyl-2-oxopentanoic acid. L-Isoleucine + 2-Oxoglutarate <=> (S)-3-Methyl-2-oxopentanoic acid + L-Glutamate (R02199, EC 2.6.1.42). Catalysed by branched-chain amino acid aminotransferase: ilvE.
